Carbohydrates and related molecules in an organism or community that the file does not name
Subsystem of lane122s000600_bin.6.p (franciscozorrilla/soil_auxo), a genome-scale metabolic model of an organism or community that the file does not name. It holds 3 reactions and 1 gene.
The model file names no subsystems; reactions are grouped by the subsystem or pathway that their identifiers have in BiGG, VMH, KEGG or MetaCyc, so a group may be only a fragment of its pathway.

1. Glyoxalate carboligase, EC 4.1.1.47
   2 Glyoxylate + H+ → 2 Hydroxy 3 oxopropanoate + CO2  (cytosol)
   Genes: NODE_175_length_2471_cov_1_750209_2

2. 2 hydroxy 3 oxopropionate reductase  NAD, EC 1.1.1.60
   (R)-Glycerate + NAD+ ⇌ 2 Hydroxy 3 oxopropanoate + H+ + NADH  (cytosol)

3. Inositol catabolic reactions  lumped
   2-Inosose + ATP → ADP + Dihydroxyacetone phosphate + 2 H+ + Malonate semialdehyde  (cytosol)